Butirosin and neomycin biosynthesis in Methylobacterium extorquens (strain DSM 5838 / DM4)
Subsystem of Path2Models BMID000000140654, a genome-scale metabolic model of Methylobacterium extorquens (strain DSM 5838 / DM4). It holds 3 reactions and 12 genes.
The model assigns no subsystems; reactions are grouped by the KEGG pathway of their KEGG reaction, so a group may be only a fragment of its pathway. Arrows are two-way because the pipeline did not curate directions.

- H(+) + beta-D-glucose 6-phosphate(2-) + ADP ⇌ ATP + D-glucopyranose in the intracellular. ATP:D-glucose 6-phosphotransferase (EC 2.7.1.1, 2.7.1.2), encoded by METD_RS24850.
- 2 H(+) + flavin mononucleotide + NADPH ⇌ FMNH2 + NADP(+) in the intracellular. FMNH2:NADP+ oxidoreductase (EC 1.5.1.-, 1.5.1.29, 1.5.1.38, 1.5.1.39), encoded by msuE or MetaCyc_GJA1_6020_MONOMER or MetaCyc_GJA1_1262_MONOMER or MetaCyc_GJA1_1331_MONOMER or MetaCyc_GJA1_3089_MONOMER or MetaCyc_GJA1_4126_MONOMER or MetaCyc_GJA1_4587_MONOMER or MetaCyc_GJA1_4758_MONOMER.
- 2 H(+) + NADH(2-) + flavin mononucleotide ⇌ FMNH2 + NAD(+) in the intracellular. FMNH2:NAD+ oxidoreductase (EC 1.5.1.-, 1.5.1.29, 1.5.1.39, 1.5.1.41, 1.5.1.42), encoded by msuE or MetaCyc_GJA1_2747_MONOMER or MetaCyc_GJA1_2956_MONOMER or MetaCyc_GJA1_4626_MONOMER.